A KEGG organism pathway
Organism: Sporosarcina sp. PTS2304 (Prokaryotes > Bacteria > Bacilli > Sporosarcina)
The steps and any description are KEGG's general ones. This genome's genes are matched to them by orthology.
Only part of this genome's gene assignments is listed here.

Reaction sequence 1 (genes listed for only part of it)
(1) 5-(2-Hydroxyethyl)-4-methylthiazole => 4-Methyl-5-(2-phosphooxyethyl)thiazole. ATP + 5-(2-Hydroxyethyl)-4-methylthiazole <=> ADP + 4-Methyl-5-(2-phosphooxyethyl)thiazole (R04448, EC 2.7.1.50). Catalysed by hydroxyethylthiazole kinase: DV702_12440.
(2) New starting compound: 4-Amino-5-hydroxymethyl-2-methylpyrimidine => 4-Amino-2-methyl-5-(phosphooxymethyl)pyrimidine. ATP + 4-Amino-5-hydroxymethyl-2-methylpyrimidine <=> ADP + 4-Amino-2-methyl-5-(phosphooxymethyl)pyrimidine (R03471, EC 2.7.1.49). Catalysed by hydroxymethylpyrimidine/phosphomethylpyrimidine kinase: thiD (DV702_12445).
(3) 4-Amino-2-methyl-5-(phosphooxymethyl)pyrimidine => 4-Amino-5-hydroxymethyl-2-methylpyrimidine diphosphate. ATP + 4-Amino-2-methyl-5-(phosphooxymethyl)pyrimidine <=> ADP + 4-Amino-5-hydroxymethyl-2-methylpyrimidine diphosphate (R04509, EC 2.7.4.7). Catalysed by hydroxymethylpyrimidine/phosphomethylpyrimidine kinase: thiD.
(4) 4-Amino-5-hydroxymethyl-2-methylpyrimidine diphosphate + 4-Methyl-5-(2-phosphooxyethyl)thiazole => Thiamin monophosphate. Reaction R03223.

Further reactions
  Thiamin monophosphate => Thiamine. Thiamin monophosphate + H2O <=> Thiamine + Orthophosphate (R02135, EC 3.1.3.100). Catalysed by ribosome biogenesis GTPase / thiamine phosphate phosphatase: rsgA (DV702_02370).
  Thiamin diphosphate => Thiamin monophosphate. Thiamin diphosphate + H2O <=> Thiamin monophosphate + Orthophosphate (R00615, EC 3.6.1.-). Catalysed by ribosome biogenesis GTPase / thiamine phosphate phosphatase: rsgA.
  Thiamine => 4-Amino-5-hydroxymethyl-2-methylpyrimidine + 5-(2-Hydroxyethyl)-4-methylthiazole. Thiamine + H2O <=> 4-Amino-5-hydroxymethyl-2-methylpyrimidine + 5-(2-Hydroxyethyl)-4-methylthiazole + H+ (R02133, EC 3.5.99.2). Catalysed by thiaminase (transcriptional activator TenA): tenA (DV702_12030).
  4-Amino-5-aminomethyl-2-methylpyrimidine => 4-Amino-5-hydroxymethyl-2-methylpyrimidine. 4-Amino-5-aminomethyl-2-methylpyrimidine + H2O <=> 4-Amino-5-hydroxymethyl-2-methylpyrimidine + Ammonia (R09993, EC 3.5.99.2). Catalysed by thiaminase (transcriptional activator TenA): tenA.
  D-Glyceraldehyde 3-phosphate + Pyruvate => 1-Deoxy-D-xylulose 5-phosphate. Pyruvate + D-Glyceraldehyde 3-phosphate <=> 1-Deoxy-D-xylulose 5-phosphate + CO2 (R05636, EC 2.2.1.7). Catalysed by 1-deoxy-D-xylulose-5-phosphate synthase: DV702_04575.

Name of this pathway: Thiamine metabolism - Sporosarcina sp. PTS2304
KEGG pathway spos00730
Class: Metabolism > Metabolism of cofactors and vitamins

Modules complete in this genome
  Thiamine salvage pathway, HMP/HET => TMP (M00899)
